SRR9275361.asm1 (Gibbons-Lab/2021_microbiome_course_data): Tryptophan metabolism
Organism: an organism or community that the file does not name
3 reactions and 5 genes.
The model file names no subsystems; reactions are grouped by the subsystem or pathway that their identifiers have in BiGG, VMH, KEGG or MetaCyc, so a group may be only a fragment of its pathway.

- H2O + Indole 3 acetaldehyde + NAD+ -> 2 H+ + Indole 3 acetate + NADH in the cytosol. Aldehyde dehydrogenase (indole-3-acetaldehyde, NAD) (EC 1.2.1.3), encoded by k141_5_41.
- 2 Oxoadipate + CoA + NAD+ -> CO2 + Glutaryl-CoA mitochondria + NADH in the cytosol. ODH2E, no gene assigned.
- 2-Oxoglutarate + L-Tryptophan <-> L-Glutamate + Indolepyruvate in the cytosol. Tryptophan transaminase (EC 2.6.1.27), encoded by k141_21_13 or k141_46_4 or k141_67_5 or k141_6_16.

Genes: k141_5_41, k141_21_13, k141_46_4, k141_67_5, k141_6_16